One subsystem of Lactobacillus_reuteri_MM2_3_ (opencobra/cobratoolbox), a genome-scale metabolic model of Limosilactobacillus reuteri MM2-3: 21 reactions and 29 genes.

- Nicotinamide adenine dinucleotide + ethanol ⇌ proton + Nicotinamide adenine dinucleotide - reduced + acetaldehyde in the cytosol. alcohol dehydrogenase (ethanol) (EC 1.1.1.1, 1.1.1.71), encoded by (585517.3.peg.1026 and 585517.3.peg.51) or 585517.3.peg.692 or 585517.3.peg.730.
- D-Glycerate 2-phosphate ⇌ Water + Phosphoenolpyruvate in the cytosol. enolase (EC 4.2.1.11), encoded by 585517.3.peg.1178.
- proton + ADP + Phosphoenolpyruvate → ATP + pyruvate in the cytosol. pyruvate kinase (EC 2.7.1.40), encoded by 585517.3.peg.1390.
- Nicotinamide adenine dinucleotide + (S)-lactate ⇌ proton + Nicotinamide adenine dinucleotide - reduced + pyruvate in the cytosol. L-lactate dehydrogenase (EC 1.1.1.27), encoded by 585517.3.peg.1356 or (585517.3.peg.1581 and 585517.3.peg.1700) or 585517.3.peg.364 or 585517.3.peg.593 or 585517.3.peg.820.
- proton + pyruvate + lipoamide → carbon dioxide + S-Acetyldihydrolipoamide in the cytosol. pyruvate dehydrogenase (lipoamide) (EC 1.2.4.1), no gene assigned.
- Coenzyme A + S-Acetyldihydrolipoamide ⇌ Acetyl-CoA + dihydrolipoamide in the cytosol. pyruvate dehydrogenase (dihydrolipoamide) reversible (EC 2.3.1.12, 2.3.1.168), encoded by 585517.3.peg.1277.
- Nicotinamide adenine dinucleotide + dihydrolipoamide → proton + Nicotinamide adenine dinucleotide - reduced + lipoamide in the cytosol. pyruvate dehydrogenase (dihydrolipoamide dehydrogenase), encoded by 585517.3.peg.1278 or 585517.3.peg.1562.
- beta D-glucose ⇌ D-glucose in the cytosol. aldose 1-epimerase (glucose), reversible, encoded by 585517.3.peg.734.
- ATP + D-glucose → proton + ADP + D-Glucose 6-phosphate in the cytosol. hexokinase (D-glucose:ATP) (EC 2.7.1.1, 2.7.1.2), encoded by 585517.3.peg.1764.
- D-Glucose 6-phosphate ⇌ beta-D-glucose 6-phosphate in the cytosol. alpha-D-Glucose 6-phosphate ketol-isomerase (EC 5.1.3.15, 5.3.1.9), encoded by 585517.3.peg.1147.
- beta-D-glucose 6-phosphate ⇌ D-Fructose 6-phosphate in the cytosol. beta-D-Glucose 6-phosphate ketol-isomerase (EC 5.3.1.9), encoded by 585517.3.peg.1147.
- ATP + D-Fructose 6-phosphate → proton + ADP + D-Fructose 1,6-bisphosphate in the cytosol. phosphofructokinase (EC 2.7.1.11), no gene assigned.
- D-Fructose 1,6-bisphosphate ⇌ Dihydroxyacetone phosphate + Glyceraldehyde 3-phosphate in the cytosol. fructose-bisphosphate aldolase (EC 4.1.2.13), encoded by 585517.3.peg.1623.
- Dihydroxyacetone phosphate ⇌ Glyceraldehyde 3-phosphate in the cytosol. triose-phosphate isomerase (EC 5.3.1.1), encoded by 585517.3.peg.1179 or 585517.3.peg.1557 or 585517.3.peg.1622.
- Nicotinamide adenine dinucleotide + hydrogenphosphate + Glyceraldehyde 3-phosphate ⇌ proton + Nicotinamide adenine dinucleotide - reduced + 3-Phospho-D-glyceroyl phosphate in the cytosol. glyceraldehyde-3-phosphate dehydrogenase (EC 1.2.1.12, 1.2.1.59), encoded by 585517.3.peg.1181.
- ATP + 3-Phospho-D-glycerate ⇌ ADP + 3-Phospho-D-glyceroyl phosphate in the cytosol. phosphoglycerate kinase (EC 2.7.2.3), encoded by 585517.3.peg.1180.
- D-Glucose 6-phosphate ⇌ D-Fructose 6-phosphate in the cytosol. glucose-6-phosphate isomerase (EC 5.3.1.9), encoded by 585517.3.peg.1147.
- beta D-Glucose 1-phosphate ⇌ beta-D-glucose 6-phosphate in the cytosol. phosphoglucomutase, encoded by 585517.3.peg.462 or 585517.3.peg.532.
- D-Glucose 1-phosphate ⇌ D-Glucose 6-phosphate in the cytosol. phosphoglucomutase (EC 5.4.2.2, 5.4.2.5, 5.4.2.8), no gene assigned.
- ATP + beta D-glucose → proton + ADP + beta-D-glucose 6-phosphate in the cytosol. ATPD-glucose 6-phosphotransferase, encoded by 585517.3.peg.1764.
- D-Glycerate 2-phosphate ⇌ 3-Phospho-D-glycerate in the cytosol. phosphoglycerate mutase (EC 5.4.2.1, 5.4.2.11, 5.4.2.12), encoded by 585517.3.peg.1057 or 585517.3.peg.1453 or 585517.3.peg.550.

Genes: 585517.3.peg.1026, 585517.3.peg.51, 585517.3.peg.692, 585517.3.peg.730, 585517.3.peg.1178, 585517.3.peg.1623, 585517.3.peg.1147, 585517.3.peg.734, 585517.3.peg.1181, 585517.3.peg.1764, 585517.3.peg.1356, 585517.3.peg.1581, 585517.3.peg.1700, 585517.3.peg.364, 585517.3.peg.593, 585517.3.peg.820, 585517.3.peg.1277, 585517.3.peg.1278, 585517.3.peg.1562, 585517.3.peg.1180, 585517.3.peg.1057, 585517.3.peg.1453, 585517.3.peg.550, 585517.3.peg.462, 585517.3.peg.532, 585517.3.peg.1390, 585517.3.peg.1179, 585517.3.peg.1557, 585517.3.peg.1622

Subsystem: Glycolysis/gluconeogenesis